CL_bin_17_pep (JianfengLiu1/Biohydrogen_GEMs_iMeta): Glutamate metabolism
Organism: an organism or community that the file does not name
6 reactions and 6 genes.
The model file names no subsystems; reactions are grouped by the subsystem or pathway that their identifiers have in BiGG, VMH, KEGG or MetaCyc, so a group may be only a fragment of its pathway.

- L-Glutamine + H2O -> L-Glutamate + Ammonium in the periplasm. Glutaminase (EC 1.4.1.13, 1.4.7.1, 3.5.1.2, 3.5.1.38, 4.3.3.6, 6.3.4.2, 6.3.5.2, 6.3.5.4, 6.3.5.5), encoded by CL_bin_17_GM000149.
- ATP + L-Glutamate + Ammonium -> ADP + L-Glutamine + H+ + Phosphate in the cytosol. Glutamine synthetase (EC 6.3.1.2), encoded by CL_bin_17_GM000506.
- L-Glutamine + H2O -> L-Glutamate + Ammonium in the cytosol. Glutaminase (EC 1.4.1.13, 1.4.7.1, 3.5.1.2, 3.5.1.38, 4.3.3.6, 6.3.4.2, 6.3.5.2, 6.3.5.4, 6.3.5.5), encoded by CL_bin_17_GM000030 or CL_bin_17_GM000384.
- L-Glutamate + H2O + NAD+ <-> 2-Oxoglutarate + H+ + NADH + Ammonium in the cytosol. Glutamate dehydrogenase  NAD (EC 1.4.1.2, 1.4.1.3, 1.4.1.4), encoded by CL_bin_17_GM000291.
- 2-Oxoglutarate + L-Glutamine + H+ + NADH -> 2 L-Glutamate + NAD+ in the cytosol. Glutamate synthase  NADH2 (EC 1.4.1.14), encoded by CL_bin_17_GM000384 or CL_bin_17_GM000820.
- 2-Oxoglutarate + L-Glutamine + H+ + NADPH -> 2 L-Glutamate + NADP+ in the cytosol. Glutamate synthase (NADPH) (EC 1.4.1.13), encoded by CL_bin_17_GM000384 or CL_bin_17_GM000820.